Pathway: Bacterial secretion system - Klebsiella pneumoniae subsp. pneumoniae HS11286
KEGG pathway kpm03070
Organism: Klebsiella pneumoniae subsp. pneumoniae HS11286 (Prokaryotes > Bacteria > Enterobacteria > Klebsiella)
Genes are placed on KEGG's reference pathway by orthology. The organism may not use every step.
Class: Environmental Information Processing > Membrane transport

Genes
* KPHS_45760: outer membrane channel protein [K12340]
* KPHS_08870: pullulanase D protein [K02453]
* KPHS_08940: pullulanase secretion protein PulS [K02465]
* KPHS_08880: pullulanase-specific type II secretion system component C [K02452]
* KPHS_08850: pullulanase-specific type II secretion system component F [K02455]
* KPHS_08840: pullulanase G protein [K02456]
* KPHS_08830: pullulanase H protein [K02457]
* KPHS_08820: pullulanase I protein [K02458]
* KPHS_08810: general secretion pathway protein J [K02459]
* KPHS_08800: pullulanase-specific type II secretion system component K [K02460]
* KPHS_08790: pullulanase L protein [K02461]
* KPHS_08780: general secretion pathway protein M [K02462]
* KPHS_08860: pullulanase E protein [K02454; EC 7.4.2.8]
* KPHS_08760: pullulanase Q protein [K02464; EC 3.4.23.43, 2.1.1.-]
* KPHS_10990: preprotein translocase subunit SecD [K03072]
* KPHS_11000: preprotein translocase subunit SecF [K03074]
* KPHS_01950: preprotein translocase subunit SecE [K03073]
* KPHS_47240: preprotein translocase subunit SecG [K03075]
* KPHS_48480: preprotein translocase subunit SecY [K03076]
* KPHS_10980: preprotein translocase auxillary subunit [K03210]
* KPHS_52810: putative inner membrane protein translocase component YidC [K03217]
* KPHS_08200: preprotein translocase subunit SecA [K03070; EC 7.4.2.8]
* KPHS_08190: secretion monitor [K13301]
* KPHS_49840: cell division membrane protein [K03110]
* KPHS_51130: preprotein translocase subunit SecB [K03071]
* KPHS_40480: fifty-four-like protein [K03106; EC 3.6.5.4]
* KPHS_01770: twin arginine translocase protein A [K03116]
* KPHS_01780: sec-independent protein translocase TatB [K03117]
* KPHS_01790: TatABCE protein translocation system subunit [K03118]
* KPHS_14980: twin arginine translocase protein E [K03425]
* KPHS_34760: putative type IV secretory pathway VirB1 component [K03194]
* KPHS_34770: hypothetical protein [K03197]
* KPHS_34790: hypothetical protein [K03200]
* KPHS_34830: type IV secretory pathway VirB9 component [K03204]
* KPHS_p300460: TraO [K03204]
* KPHS_34800: hypothetical protein [K03201]
* KPHS_34820: type IV secretion system VirB8 component [K03203]
* KPHS_34840: type IV secretory pathway VirB10 component [K03195]
* KPHS_p300470: protein TraF [K03195]
* KPHS_34780: putative type IV secretory pathway VirB4 component [K03199; EC 7.4.2.8]
* KPHS_34850: type IV secretory pathway VirB11 component [K03196; EC 7.4.2.8]
* KPHS_p300480: protein TraG [K03196; EC 7.4.2.8]
* KPHS_23040: Rhs element Vgr protein [K11904]
* KPHS_32730: hypothetical protein [K11904]
* KPHS_23020: hypothetical protein [K11903]
* KPHS_41670: type VI secretion system effector [K11903]
* KPHS_23190: hypothetical protein [K11906]
* KPHS_32470: hypothetical protein [K11906]
* KPHS_23140: ImcF domain-containing protein [K11891]
* KPHS_32500: hypothetical protein [K11891]
* KPHS_23000: hypothetical protein [K11892]
* KPHS_32760: membrane protein [K11892]
* KPHS_23030: putative protease [K11907]
